Pyruvate metabolism in Bacteroides thetaiotaomicron VPI-5482
Subsystem of BTH_iAH991_w_gprs_copy (wbryant/incognito), a genome-scale metabolic model of Bacteroides thetaiotaomicron VPI-5482. It holds 9 reactions and 18 genes.
The model file names no subsystems; reactions are grouped by the subsystem or pathway that their identifiers have in BiGG, VMH, KEGG or MetaCyc, so a group may be only a fragment of its pathway.

1. acetate kinase, EC 2.7.2.1, 2.7.2.15
   ATP(4-) + Acetate <-> ADP + Acetyl phosphate  (cytoplasm)
   Genes: BT_3693

2. phosphotransacetylase, EC 2.3.1.8
   phosphate + Acetyl-CoA <-> CoA + Acetyl phosphate  (cytoplasm)
   Genes: BT_3692

3. acetyl-CoA synthetase, EC 6.2.1.1
   CoA + ATP(4-) + Acetate -> Acetyl-CoA + AMP + Diphosphate  (cytoplasm)
   Genes: BT_2924

4. alcohol dehydrogenase (ethanol), EC 1.1.1.1, 1.1.1.71
   NAD+ + Ethanol <-> H+ + NADH + Acetaldehyde  (cytoplasm)
   Genes: BT_0535 or BT_4512

5. Lactaldehyde reductase (glycolaldehyde)
   H+ + NADH + Glycolaldehyde <-> 1,2-Ethanediol + NAD+  (cytoplasm)
   Genes: BT_3767

6. D-lactate dehydrogenase, EC 1.1.1.28
   NAD+ + D-Lactate <-> H+ + pyruvate + NADH  (cytoplasm)
   Genes: BT_1575

7. pyruvate formate lyase, EC 2.3.1.54
   pyruvate + CoA -> Acetyl-CoA + Formate  (cytoplasm)
   Genes: (BT_1055 and BT_2955) or (BT_4738 and BT_1055) or (BT_2955 and BT_2956) or (BT_4737 and BT_4738)

8. Pyruvate-flavodoxin oxidoreductase, irreversible
   H+ + pyruvate + CoA + Oxidized ferredoxin -> CO2 + Acetyl-CoA + Reduced ferredoxin  (cytoplasm)
   Genes: BT_1747

9. oxaloacetate decarboxylase, EC 1.1.1.38, 1.1.1.40, 4.1.1.3
   H+ + Oxaloacetate -> pyruvate + CO2  (cytoplasm)
   Genes: (BT_1696 and BT_1697 and BT_1698) or BT_1689 or BT_4415

Genes: BT_3693, BT_2924, BT_0535, BT_4512, BT_3767, BT_1575, BT_1696, BT_1697, BT_1698, BT_1689, BT_4415, BT_1055, BT_2955, BT_4738, BT_2956, BT_4737, BT_1747, BT_3692